# Cardiolipin Biosynthesis CL(i-14:0/17:0/17:0/i-18:0) (SMP0317448)

Organism: Mus musculus
Category: Metabolite Pathway / Metabolic

## Description
Cardiolipin (CL) is an important component of the inner mitochondrial membrane where it constitutes about 20% of the total lipid composition. It is essential for the optimal function of numerous enzymes that are involved in mitochondrial energy metabolism (Wikipedia). Cardiolipin biosynthesis occurs mainly in the mitochondria, but there also exists an alternative synthesis route for CDP-diacylglycerol that takes place in the endoplasmic reticulum. This second route may supplement this pathway. All membrane-localized enzymes are coloured dark green in the image. First, dihydroxyacetone phosphate (or glycerone phosphate) from glycolysis is used by the cytosolic enzyme glycerol-3-phosphate dehydrogenase [NAD(+)] to synthesize sn-glycerol 3-phosphate. Second, the mitochondrial outer membrane enzyme glycerol-3-phosphate acyltransferase esterifies an acyl-group to the sn-1 position of sn-glycerol 3-phosphate to form 1-acyl-sn-glycerol 3-phosphate (lysophosphatidic acid or LPA). Third, the enzyme 1-acyl-sn-glycerol-3-phosphate acyltransferase converts LPA into phosphatidic acid (PA or 1,2-diacyl-sn-glycerol 3-phosphate) by esterifying an acyl-group to the sn-2 position of the glycerol backbone. PA is then transferred to the inner mitochondrial membrane to continue cardiolipin synthesis. Fourth, magnesium-dependent phosphatidate cytidylyltransferase catalyzes the conversion of PA into CDP-diacylglycerol. Fifth, CDP-diacylglycerol--glycerol-3-phosphate 3-phosphatidyltransferase synthesizes phosphatidylglycerophosphate (PGP). Sixth, phosphatidylglycerophosphatase and protein-tyrosine phosphatase dephosphorylates PGP to form phosphatidylglycerol (PG). Last, cardiolipin synthase catalyzes the synthesis of cardiolipin by transferring a phosphatidyl group from a second CDP-diacylglycerol to PG. It requires a divalent metal cation cofactor.

## References
PMID 3027100, PMID 3755721, PMID 3015943, PMID 1721057, PMID 16682971, PMID 16141072